One subsystem of model_Lplantarum_diamond_fast_sampler (BioSystemsUM/merlinv4_paper), a genome-scale metabolic model of Lactiplantibacillus plantarum WCFS1: 18 reactions and 19 genes.

reaction | equation | compartment | EC | gene rule | PMID
D-Glycerate + ATP <=> 2-Phospho-D-glycerate + ADP | D-Glycerate + ATP ⇌ 2-Phospho-D-glycerate + ADP | inside | 2.7.1.165 | lp_3266 | -
ATP + D-Ribose <=> ADP + D-Ribose 5-phosphate | D-Ribose + ATP ⇌ ADP + D-Ribose 5-phosphate | inside | 2.7.1.15 | lp_3660 | -
D-Ribose 5-phosphate <=> D-Ribulose 5-phosphate | D-Ribose 5-phosphate ⇌ D-Ribulose 5-phosphate | inside | 5.3.1.6 | lp_0602 | -
6-Phospho-D-gluconate + NAD+ <=> D-Ribulose 5-phosphate + CO2 + NADH + H+ | NAD+ + 6-Phospho-D-gluconate ⇌ H+ + NADH + D-Ribulose 5-phosphate + CO2 | inside | 1.1.1.343, 1.1.1.351 | lp_1541 or lp_1251 | -
D-Ribulose 5-phosphate <=> D-Xylulose 5-phosphate | D-Ribulose 5-phosphate ⇌ D-Xylulose 5-phosphate | inside | 5.1.3.1 | lp_1621 | -
Sedoheptulose 7-phosphate + D-Glyceraldehyde 3-phosphate <=> D-Ribose 5-phosphate + D-Xylulose 5-phosphate | Sedoheptulose 7-phosphate + D-Glyceraldehyde 3-phosphate ⇌ D-Xylulose 5-phosphate + D-Ribose 5-phosphate | inside | 2.2.1.1 | lp_1083 or lp_3135 or lp_3538 | -
alpha-D-Ribose 1-phosphate <=> D-Ribose 5-phosphate | alpha-D-Ribose 1-phosphate ⇌ D-Ribose 5-phosphate | inside | 5.4.2.7, 5.4.2.2 | lp_0764 | -
ATP + D-Ribose 5-phosphate <=> AMP + 5-Phospho-alpha-D-ribose 1-diphosphate | ATP + D-Ribose 5-phosphate ⇌ AMP + 5-Phospho-alpha-D-ribose 1-diphosphate | inside | 2.7.6.1 | lp_0471 or lp_2166 | -
beta-D-Fructose 6-phosphate + D-Glyceraldehyde 3-phosphate <=> D-Erythrose 4-phosphate + D-Xylulose 5-phosphate | beta-D-Fructose 6-phosphate + D-Glyceraldehyde 3-phosphate ⇌ D-Xylulose 5-phosphate + D-Erythrose 4-phosphate | inside | 2.2.1.1 | lp_0491 or lp_3135 or lp_1083 or lp_3538 | -
Sedoheptulose 7-phosphate + D-Glyceraldehyde 3-phosphate <=> D-Erythrose 4-phosphate + beta-D-Fructose 6-phosphate | Sedoheptulose 7-phosphate + D-Glyceraldehyde 3-phosphate ⇌ beta-D-Fructose 6-phosphate + D-Erythrose 4-phosphate | inside | 2.2.1.2 | lp_3539 | -
ATP + beta-D-Fructose 6-phosphate <=> ADP + beta-D-Fructose 1,6-bisphosphate | ATP + beta-D-Fructose 6-phosphate ⇌ beta-D-Fructose 1,6-bisphosphate + ADP | inside | 2.7.1.11 | lp_1898 | -
beta-D-Fructose 1,6-bisphosphate <=> Glycerone phosphate + D-Glyceraldehyde 3-phosphate | beta-D-Fructose 1,6-bisphosphate ⇌ Glycerone phosphate + D-Glyceraldehyde 3-phosphate | inside | 4.1.2.13 | lp_0330 | -
2-Deoxy-D-ribose 5-phosphate <=> D-Glyceraldehyde 3-phosphate + Acetaldehyde | 2-Deoxy-D-ribose 5-phosphate ⇌ Acetaldehyde + D-Glyceraldehyde 3-phosphate | inside | 4.1.2.4 | lp_0497 | -
alpha-D-Glucose 6-phosphate <=> beta-D-Fructose 6-phosphate | alpha-D-Glucose 6-phosphate ⇌ beta-D-Fructose 6-phosphate | inside | 5.3.1.9 | lp_2502 | -
6-Phospho-D-gluconate + NADP+ <=> D-Ribulose 5-phosphate + CO2 + NADPH + H+ | NADP+ + 6-Phospho-D-gluconate ⇌ H+ + NADPH + D-Ribulose 5-phosphate + CO2 | inside | 1.1.1.44, 1.1.1.351 | lp_1541 or lp_1251 | -
alpha-D-Glucose 6-phosphate <=> beta-D-Glucose 6-phosphate | alpha-D-Glucose 6-phosphate ⇌ beta-D-Glucose 6-phosphate | inside | 5.3.1.9, 5.1.3.15 | lp_2502 | -
beta-D-Glucose 6-phosphate + NADP+ <=> D-Glucono-1,5-lactone 6-phosphate + NADPH + H+ | beta-D-Glucose 6-phosphate + NADP+ ⇌ D-Glucono-1,5-lactone 6-phosphate + H+ + NADPH | inside | 1.1.1.49, 1.1.1.363 | lp_2681 | -
2-Deoxy-D-ribose 5-phosphate + ADP <=> Deoxyribose + ATP | ADP + 2-Deoxy-D-ribose 5-phosphate ⇌ Deoxyribose + ATP | inside | 2.7.1.229, 2.7.1.15 | lp_3660 | -

Genes: lp_3266, lp_3660, lp_2502, lp_0330, lp_1541, lp_1251, lp_3539, lp_0602, lp_2681, lp_1621, lp_1083, lp_3135, lp_3538, lp_0497, lp_0764, lp_1898, lp_0491, lp_0471, lp_2166

Subsystem: Pentose phosphate pathway